One subsystem of workspaceFinalTests12thSep (franciscozorrilla/Chalmers-iGEM2018), a genome-scale metabolic model of an organism or community that the file does not name: 21 reactions and 22 genes.

- 5,10-methylenetetrahydrofolate + 2 H+ + NADPH -> 5-methyltetrahydrofolate + NADP(+) in the system. 5,10-methylenetetrahydrofolate reductase (NADPH) (EC 1.5.1.20), encoded by KQC40600.1 or KQC43986.1. Reaction included by getModelFromHomology
- 5,10-methylenetetrahydrofolate + NADP(+) <-> 5,10-methenyl-THF + NADPH in the system. methylenetetrahydrofolate dehydrogenase (NADP) (EC 1.5.1.5, 3.5.4.9, 6.3.4.3), encoded by KQC43697.1 or KQC45495.1 or KQC45496.1. Reaction included by getModelFromHomology
- 5,10-methenyl-THF + H2O <-> 10-formyl-THF + H+ in the system. methenyltetrahydrifikate cyclohydrolase (EC 1.5.1.5, 3.5.4.9, 6.3.4.3), encoded by KQC43697.1 or KQC45495.1 or KQC45496.1. Reaction included by getModelFromHomology
- ATP + formate + THF <-> 10-formyl-THF + ADP + phosphate in the system. formate-tetrahydrofolate ligase (EC 1.5.1.5, 3.5.4.9, 6.3.4.3), encoded by KQC43697.1 or KQC45495.1 or KQC45496.1. Reaction included by getModelFromHomology
- 10-formyl-THF + 5-phospho-ribosyl-glycineamide -> 5'-phosphoribosyl-N-formylglycineamide + H+ + THF in the system. glycinamide ribotide transformylase (EC 2.1.2.2), encoded by KQC44593.1. Reaction included by getModelFromHomology
- L-glycine + NAD + THF -> 5,10-methylenetetrahydrofolate + ammonium + CO2 + NADH in the system. glycine cleavage system (EC 1.4.4.2, 1.8.1.4, 2.1.2.10), encoded by (KQC45714.1 and KQC44949.1 and KQC40606.1) or (KQC44174.1 and KQC41939.1). Reaction included by getModelFromHomology
- L-serine + THF <-> 5,10-methylenetetrahydrofolate + H2O + L-glycine in the system. glycine hydroxymethyltransferase (EC 2.1.2.1), encoded by KQC42182.1 or KQC45660.1. Reaction included by getModelFromHomology
- 5,10-methylenetetrahydrofolate + NAD -> 5,10-methenyl-THF + NADH in the system. methylenetetrahydrofolate dehydrogenase (NAD) (EC 1.5.1.15), encoded by KQC42555.1. Reaction included by getModelFromHomology
- 5,10-methenyl-THF + H2O -> 5-formyltetrahydrofolic acid + H+ in the system. tetrahydrofolate aminomethyltransferase (EC 1.4.4.2, 1.8.1.4, 2.1.2.10), encoded by (KQC45714.1 and KQC44949.1 and KQC40606.1) or (KQC44174.1 and KQC41939.1). Reaction included by getModelFromHomology
- 5-formyltetrahydrofolic acid + ATP -> 5,10-methenyl-THF + ADP + phosphate in the system. 5-formethyltetrahydrofolate cyclo-ligase (EC 6.3.3.2), encoded by KQC44215.1. Reaction included by getModelFromHomology
- 5,10-methylenetetrahydrofolate + dUMP -> dihydrofolic acid + dTMP in the system. thymidylate synthase (EC 2.1.1.45), encoded by KQC41076.1. Reaction included by getModelFromHomology
- dihydrofolic acid + H+ + NADPH -> NADP(+) + THF in the system. dihydrofolate reductase (EC 1.5.1.3), encoded by KQC40932.1. Reaction included by getModelFromHomology
- S(8)-aminomethyldihydrolipoylprotein + THF -> 5,10-methylenetetrahydrofolate + ammonium + dihydrolipoylprotein in the system. glycine-cleavage complex (lipoylprotein) (EC 1.4.4.2, 1.8.1.4, 2.1.2.10), encoded by (KQC45714.1 and KQC44949.1 and KQC40606.1) or (KQC44174.1 and KQC41939.1). Reaction included by getModelFromHomology
- dihydrolipoylprotein + NAD -> H+ + lipoylprotein + NADH in the system. glycine-cleavage complex (lipoylprotein) (EC 1.4.4.2, 1.8.1.4, 2.1.2.10), encoded by (KQC45714.1 and KQC44949.1 and KQC40606.1) or (KQC44174.1 and KQC41939.1). Reaction included by getModelFromHomology
- H+ + L-glycine + lipoylprotein -> CO2 + S(8)-aminomethyldihydrolipoylprotein in the system. glycine-cleavage complex (lipoylprotein) (EC 1.4.4.2, 1.8.1.4, 2.1.2.10), encoded by (KQC45714.1 and KQC44949.1 and KQC40606.1) or (KQC44174.1 and KQC41939.1). Reaction included by getModelFromHomology
- S(8)-aminomethyldihydrolipoamide + THF -> 5,10-methylenetetrahydrofolate + ammonium + dihydrolipoamide in the system. glycine-cleavage system (lipoamide) (EC 1.4.4.2, 1.8.1.4, 2.1.2.10), encoded by (KQC45714.1 and KQC44949.1 and KQC40606.1) or (KQC44174.1 and KQC41939.1). Reaction included by getModelFromHomology
- dihydrolipoamide + NAD -> H+ + lipoamide + NADH in the system. glycine-cleavage complex (lipoamide) (EC 1.2.4.2, 1.4.4.2, 1.8.1.4, 2.1.2.10, 2.3.1.61), encoded by (KQC44174.1 and KQC41939.1) or (KQC44174.1 and KQC43321.1) or (KQC44827.1 and KQC40606.1) or (KQC45714.1 and KQC44949.1 and KQC40606.1). Reaction included by getModelFromHomology
- H+ + L-glycine + lipoamide -> CO2 + S(8)-aminomethyldihydrolipoamide in the system. glycine-cleavage complex (lipoamide) (EC 1.4.4.2, 1.8.1.4, 2.1.2.10), encoded by (KQC45714.1 and KQC44949.1 and KQC40606.1) or (KQC44174.1 and KQC41939.1). Reaction included by getModelFromHomology
- 10-formyl-THF + AICAR <-> phosphoribosyl-formamido-carboxamide + THF in the system. phosphoribosylaminoimidazolecarboxamide formyltransferase (EC 2.1.2.3, 3.5.4.10), encoded by KQC41874.1 or KQC42155.1. Reaction included by getModelFromHomology
- phosphoribosyl-formamido-carboxamide <-> H2O + IMP in the system. inosine monophosphate cyclohydrolase (EC 2.1.2.3, 3.5.4.10), encoded by KQC41874.1 or KQC42155.1. Reaction included by getModelFromHomology
- 10-formyl-THF + Met-tRNA(Met) -> fMet-tRNA(fMet) + H+ + THF in the system. methionyl-tRNA formyltransferase (EC 2.1.2.9), encoded by KQC45407.1. Reaction included by getModelFromHomology

Subsystem: One carbon pool by folate